MetaCyc:photorespiration I in an organism or community that the file does not name
Subsystem of Model Exported from COBRA Toolbox (emilpaulitz/PCM), a genome-scale metabolic model of an organism or community that the file does not name. It holds 5 reactions and 6 genes.

- Adenosine 5-triphosphate + Glycerate → Adenosine 5-diphosphate + H+, proton + 3-Phosphoglycerate in the chloroplast. GCEA kinase (EC 2.7.1.31), encoded by ATJea_1G72500.
- O2, oxygen + Ribulose 1,5-bisphosphate + 3 rubisco carboxylation/oxygenation constraint → 2 H+, proton + 3-Phosphoglycerate + 2-Phosphoglycolate in the chloroplast. RuBisCO (EC 4.1.1.39), encoded by ATJea_1G59840 and AtCg00490.
- H2O, water + 2-Phosphoglycolate → Orthophosphate + Glycolate in the chloroplast. 2-phosphoglycolate phosphohydrolase (EC 3.1.3.18), encoded by ATJea_5G36690.
- O2, oxygen + Ribulose 1,5-bisphosphate + 3 rubisco carboxylation/oxygenation constraint → 2 H+, proton + 3-Phosphoglycerate + 2-Phosphoglycolate in the chloroplast. RuBisCO (EC 4.1.1.39), encoded by ATJea_5G38140 and AtCg00490.
- O2, oxygen + Ribulose 1,5-bisphosphate + 3 rubisco carboxylation/oxygenation constraint → 2 H+, proton + 3-Phosphoglycerate + 2-Phosphoglycolate in the chloroplast. RuBisCO (EC 4.1.1.39), encoded by ATJea_5G38150 and AtCg00490.

Genes: ATJea_1G72500, ATJea_5G36690, ATJea_1G59840, AtCg00490, ATJea_5G38140, ATJea_5G38150